Cholesterol biosynthesis 1 (Bloch pathway) in Homo sapiens
Subsystem of blankName (saracardoso/Metabolic_Models), a genome-scale metabolic model of Homo sapiens. It holds 27 reactions and 21 genes.

1. MAR01440, EC 1.1.1.34
   2 H+ + HMG-CoA + 2 NADPH => (R)-mevalonate + CoA + 2 NADP+  (cytosol)
   Genes: HMGCR
   Evidence: PMID 10698924, 11108725, 12454262, 3745272, 3883347

2. MAR01445, EC 2.7.1.36
   (R)-mevalonate + ATP => (R)-5-phosphomevalonate + ADP + H+  (cytosol)
   Genes: MVK
   Evidence: PMID 1377680, 14730012, 11108725, 11111075, 12121718, 14730012, 17180682, 7904598

3. MAR01448, EC 2.7.4.2
   (R)-5-diphosphomevalonate + ADP <=> (R)-5-phosphomevalonate + ATP  (cytosol)
   Genes: PMVK
   Evidence: PMID 16519518, 14729858, 10191291, 11108725, 12121718, 14729858, 17180682, 8663599

4. MAR01454, EC 5.3.3.2
   isopentenyl-pPP => dimethylallyl-PP  (cytosol)
   Genes: IDI1 or IDI2
   Evidence: PMID 8806705, 11108725, 12121718, 17180682, 8806705 Closed in the default model.

5. MAR01465, EC 2.5.1.21
   PPi + presqualene-PP <=> 2 farnesyl-PP  (cytosol)
   Genes: FDFT1
   Evidence: PMID 10896663, 11108725, 1527001, 17180682, 7864626, 8509416

6. MAR01467, EC 2.5.1.21
   H+ + NADPH + presqualene-PP => NADP+ + PPi + squalene  (cytosol)
   Genes: FDFT1
   Evidence: PMID 10896663, 10449533, 1527001, 7864626, 8509416

7. MAR01470, EC 1.14.13.132
   H+ + NADPH + O2 + squalene => H2O + NADP+ + squalene 2,3-oxide  (cytosol)
   Genes: SQLE
   Evidence: PMID 10666321, 10484604, 10666321, 11108725, 7946524, 8993542

8. MAR01473, EC 5.4.99.7
   squalene 2,3-oxide => lanosterol  (cytosol)
   Genes: LSS
   Evidence: PMID 8593458, 5918048, 10484604, 11108725, 7639730, 7946524, 8993542

9. MAR01477, EC 1.14.13.70
   H+ + lanosterol + NADPH + O2 => 4,4-dimethyl-14alpha-hydroxymethyl-5alpha-cholesta-8,24-dien-3beta-ol + H2O + NADP+  (cytosol)
   Genes: CYP51A1

10. MAR01478, EC 1.14.13.70
   4,4-dimethyl-14alpha-hydroxymethyl-5alpha-cholesta-8,24-dien-3beta-ol + H+ + NADPH + O2 => 4,4-dimethyl-14alpha-formyl-5alpha-cholesta-8,24-dien-3beta-ol + 2 H2O + NADP+  (cytosol)
   Genes: CYP51A1

11. MAR01479, EC 1.14.13.70
   4,4-dimethyl-14alpha-formyl-5alpha-cholesta-8,24-dien-3beta-ol + NADPH + O2 => 4,4-dimethyl-5alpha-cholesta-8,14,24-trien-3beta-ol + formate + H2O + NADP+  (cytosol)
   Genes: CYP51A1
   Evidence: PMID 11111101

12. MAR01484, EC 1.3.1.70
   4,4-dimethyl-5alpha-cholesta-8,14,24-trien-3beta-ol + H+ + NADPH => 14-demethyllanosterol + NADP+  (cytosol)
   Genes: LBR or TM7SF2
   Evidence: PMID 16784888, 11969204, 7946524

13. MAR01490, EC 1.14.13.72
   14-demethyllanosterol + H+ + NADPH + O2 => 4alpha-hydroxymethyl-4beta-methyl-5alpha-cholesta-8,24-dien-3beta-ol + H2O + NADP+  (cytosol)
   Genes: MSMO1 or FAXDC2

14. MAR01493, EC 1.14.13.72
   4alpha-hydroxymethyl-4beta-methyl-5alpha-cholesta-8,24-dien-3beta-ol + H+ + NADPH + O2 => 4alpha-formyl-4beta-methyl-5alpha-cholesta-8,24-dien-3beta-ol + 2 H2O + NADP+  (cytosol)
   Genes: MSMO1 or FAXDC2

15. MAR01494, EC 1.14.13.72
   4alpha-formyl-4beta-methyl-5alpha-cholesta-8,24-dien-3beta-ol + H+ + NADPH + O2 => 4alpha-carboxy-4beta-methyl-5alpha-cholesta-8,24-dien-3beta-ol + H2O + NADP+  (cytosol)
   Genes: MSMO1 or FAXDC2

16. MAR01495, EC 1.1.1.170
   4alpha-carboxy-4beta-methyl-5alpha-cholesta-8,24-dien-3beta-ol + NADP+ => 3-keto-4-methylzymosterol + CO2 + H+ + NADPH  (cytosol)
   Genes: NSDHL or MAGEA2B or MAGEA2
   Evidence: PMID 10369263, 11969204, 12837764, 14506130, 7946524

17. MAR01500, EC 1.1.1.270
   3-keto-4-methylzymosterol + 3 H+ + NADP+ <=> 4alpha-methylzymosterol + NADPH  (cytosol)
   Genes: HSD17B7
   Evidence: PMID 11969204, 10544267, 12732193, 12829805

18. MAR01502, EC 1.14.13.72
   4alpha-methylzymosterol + H+ + NADPH + O2 => 4alpha-hydroxymethyl-5alpha-cholesta-8,24-dien-3beta-ol + H2O + NADP+  (cytosol)
   Genes: MSMO1 or FAXDC2

19. MAR01503, EC 1.14.13.72
   4alpha-hydroxymethyl-5alpha-cholesta-8,24-dien-3beta-ol + H+ + NADPH + O2 => 4alpha-formyl-5alpha-cholesta-8,24-dien-3beta-ol + 2 H2O + NADP+  (cytosol)
   Genes: MSMO1 or FAXDC2

20. MAR01504, EC 1.14.13.72
   4alpha-formyl-5alpha-cholesta-8,24-dien-3beta-ol + H+ + NADPH + O2 => 4alpha-carboxy-5alpha-cholesta-8,24-dien-3beta-ol + H2O + NADP+  (cytosol)
   Genes: MSMO1 or FAXDC2

21. MAR01505, EC 1.1.1.170
   4alpha-carboxy-5alpha-cholesta-8,24-dien-3beta-ol + NADP+ => 5alpha-cholesta-8,24-dien-3-one + CO2 + H+ + NADPH  (cytosol)
   Genes: NSDHL
   Evidence: PMID 14506130

22. MAR01509, EC 1.1.1.270
   5alpha-cholesta-8,24-dien-3-one + H+ + NADPH => NADP+ + zymosterol  (cytosol)
   Genes: HSD17B7
   Evidence: PMID 11969204

23. MAR01512, EC 5.3.3.5
   zymosterol => 5alpha-cholesta-7,24-dien-3beta-ol  (cytosol)
   Genes: EBP
   Evidence: PMID 10391218, 10391219, 12133002, 2422166, 7946524

24. MAR01516, EC 1.14.21.6
   5alpha-cholesta-7,24-dien-3beta-ol + H+ + NADPH + O2 => 7-dehydrodesmosterol + 2 H2O + NADP+  (cytosol)
   Genes: SC5D
   Evidence: PMID 12189593, 12812989, 11969204

25. MAR01519, EC 1.3.1.21
   7-dehydrodesmosterol + H+ + NADPH => desmosterol + NADP+  (cytosol)
   Genes: DHCR7
   Evidence: PMID 9465114, 15670717, 9465114, 11111101

26. MAR01526, EC 1.3.1.72
   desmosterol + H+ + NADPH => cholesterol + NADP+  (cytosol)
   Genes: DHCR24
   Evidence: PMID 11519011, 15670717, 7946524, 9465114 Closed in the default model.

27. MAR01496, EC 1.1.1.170
   4alpha-carboxy-4beta-methyl-5alpha-cholesta-8,24-dien-3beta-ol + NAD+ => 3-keto-4-methylzymosterol + CO2 + H+ + NADH  (cytosol)
   Genes: NSDHL
   Evidence: PMID 14506130, 10369263, 11969204, 12837764, 14506130, 7946524

Genes: HMGCR, MVK, PMVK, IDI1, IDI2, FDFT1, SQLE, LSS, CYP51A1, LBR, TM7SF2, MSMO1, FAXDC2, NSDHL, MAGEA2B, MAGEA2, HSD17B7, EBP, SC5D, DHCR7, DHCR24